Path2Models BMID000000141128: Alanine, aspartate and glutamate metabolism
Organism: Pantoea sp. (strain At-9b)
33 reactions and 65 genes.
The model assigns no subsystems; reactions are grouped by the KEGG pathway of their KEGG reaction, so a group may be only a fragment of its pathway. Arrows are two-way because the pipeline did not curate directions.

1. 5-phosphoribosylamine:diphosphate phospho-alpha-D-ribosyltransferase (glutamate-amidating), EC 2.4.2.14
   H2O + L-glutamine zwitterion + 5-phosphoribosyl diphosphate ⇌ diphosphate(3-) + 5-phosphonato-D-ribosylaminium(1-) + L-glutamate  (intracellular)
   Genes: Pat9b_2756 or MetaCyc_GI0L_2818_MONOMER

2. hydrogen-carbonate:L-glutamine amido-ligase (ADP-forming, carbamate-phosphorylating), EC 6.3.5.5
   H2O + 2 ATP + L-glutamine zwitterion + bicarbonate ⇌ 2 H(+) + carbamoyl phosphate(2-) + 2 ADP + L-glutamate + phosphate  (intracellular)
   Genes: Pat9b_0627 or Pat9b_0628 or MetaCyc_GI0L_653_MONOMER or MetaCyc_GI0L_654_MONOMER

3. carbamoyl-phosphate:L-aspartate carbamoyltransferase, EC 2.1.3.2
   H(+) + N-carbamoyl-L-aspartate(2-) + phosphate ⇌ carbamoyl phosphate(2-) + L-aspartate(1-)  (intracellular)
   Genes: Pat9b_0529 or Pat9b_0530 or MetaCyc_GI0L_551_MONOMER or MetaCyc_GI0L_552_MONOMER

4. IMP:L-aspartate ligase (GDP-forming), EC 6.3.4.4
   H(+) + IMP(2-) + L-aspartate(1-) + GTP ⇌ 2 H(+) + GDP(2-) + N(6)-(1,2-dicarboxylatoethyl)-AMP(4-) + phosphate  (intracellular)
   Genes: Pat9b_3553 or MetaCyc_GI0L_3639_MONOMER

5. N6-(1,2-dicarboxyethyl)AMP AMP-lyase (fumarate-forming), EC 4.3.2.2
   AMP + fumarate(2-) ⇌ N(6)-(1,2-dicarboxylatoethyl)-AMP(4-)  (intracellular)
   Genes: Pat9b_1518 or MetaCyc_GI0L_1569_MONOMER

6. L-aspartate:L-glutamine amido-ligase (AMP-forming), EC 6.3.5.4
   H2O + ATP + L-glutamine zwitterion + L-aspartate(1-) ⇌ H(+) + diphosphate(3-) + AMP + L-asparagine zwitterion + L-glutamate  (intracellular)
   Genes: Pat9b_1084 or Pat9b_2196 or Pat9b_0454 or MetaCyc_GI0L_1127_MONOMER

7. L-Asparagine amidohydrolase, EC 3.5.1.1, 3.5.1.38, 3.5.5.4
   NH4(+) + L-aspartate(1-) ⇌ L-asparagine zwitterion + H2O  (intracellular)
   Genes: Pat9b_2196 or Pat9b_1084 or MetaCyc_GI0L_2253_MONOMER or MetaCyc_GI0L_1955_MONOMER

8. L-aspartate:ammonia ligase (AMP-forming), EC 6.3.1.1, 6.3.5.4
   H(+) + diphosphate(3-) + AMP + L-asparagine zwitterion ⇌ NH4(+) + ATP + L-aspartate(1-)  (intracellular)
   Genes: Pat9b_1084 or Pat9b_2196 or MetaCyc_GI0L_1127_MONOMER

9. aspartate racemase, EC 5.1.1.13
   D-aspartate(1-) ⇌ L-aspartate(1-)  (intracellular)
   Genes: Pat9b_5153 or MetaCyc_GI0L_4130_MONOMER

10. L-Aspartic acid:oxygen oxidoreductase (deaminating), EC 1.4.3.15, 1.4.3.16, 1.4.3.2
   H2O + dioxygen + L-aspartate(1-) ⇌ NH4(+) + hydrogen peroxide + oxaloacetate  (intracellular)
   Genes: Pat9b_2980

11. L-Aspartate ammonia-lyase, EC 3.5.1.38, 4.3.1.1
   NH4(+) + fumarate(2-) ⇌ L-aspartate(1-)  (intracellular)
   Genes: Pat9b_0435 or MetaCyc_GI0L_455_MONOMER

12. L-Aspartate:2-oxoglutarate aminotransferase, EC 2.6.1.1
   oxaloacetate + L-glutamate ⇌ 2-oxoglutarate + L-aspartate(1-)  (intracellular)
   Genes: Pat9b_0400 or Pat9b_1346 or Pat9b_5560 or Pat9b_5718 or Pat9b_2734 or MetaCyc_GI0L_1392_MONOMER

13. L-Alanine:2-oxoglutarate aminotransferase, EC 2.6.1.2
   pyruvate + L-glutamate ⇌ 2-oxoglutarate + L-alanine zwitterion  (intracellular)
   Genes: Pat9b_2734 or Pat9b_0400 or Pat9b_1346 or Pat9b_5560 or Pat9b_5718

14. L-Glutamate:NADP+ oxidoreductase (transaminating), EC 1.4.1.13
   H(+) + 2-oxoglutarate + L-glutamine zwitterion + NADPH ⇌ NADP(+) + 2 L-glutamate  (intracellular)
   Genes: Pat9b_0454 or Pat9b_0400 or Pat9b_1346 or Pat9b_5491 or Pat9b_5560 or Pat9b_5718 or Pat9b_1084 or MetaCyc_GI0L_5489_MONOMER

15. L-glutamate:NAD+ oxidoreductase (transaminating), EC 1.4.1.14
   H(+) + NADH(2-) + 2-oxoglutarate + L-glutamine zwitterion ⇌ NAD(+) + 2 L-glutamate  (intracellular)
   Genes: Pat9b_0454 or Pat9b_0400 or Pat9b_1346 or Pat9b_5491 or Pat9b_5560 or Pat9b_5718 or Pat9b_1084 or MetaCyc_GI0L_5489_MONOMER

16. L-glutamate:NAD+ oxidoreductase (deaminating), EC 1.4.1.2, 1.4.1.3, 1.4.1.4
   H2O + NAD(+) + L-glutamate ⇌ H(+) + NADH(2-) + NH4(+) + 2-oxoglutarate  (intracellular)
   Genes: Pat9b_5491 or Pat9b_0400 or Pat9b_0454 or Pat9b_1346 or Pat9b_5560 or Pat9b_5718

17. L-Glutamate:NADP+ oxidoreductase (deaminating), EC 1.4.1.13, 1.4.1.2, 1.4.1.3, 1.4.1.4
   H2O + NADP(+) + L-glutamate ⇌ H(+) + NH4(+) + 2-oxoglutarate + NADPH  (intracellular)
   Genes: Pat9b_5491 or Pat9b_0400 or Pat9b_0454 or Pat9b_1346 or Pat9b_5560 or Pat9b_5718 or MetaCyc_GI0L_5489_MONOMER

18. 4-aminobutanoate:2-oxoglutarate aminotransferase, EC 2.6.1.19
   4-oxobutanoate + L-glutamate ⇌ 4-aminobutanoate + 2-oxoglutarate  (intracellular)
   Genes: Pat9b_2743 or Pat9b_4519 or MetaCyc_GI0L_2805_MONOMER

19. 4-aminobutyrate transaminase (pyruvate dependent), EC 2.6.1.-, 2.6.1.96
   4-oxobutanoate + L-alanine zwitterion ⇌ 4-aminobutanoate + pyruvate  (intracellular)
   Genes: Pat9b_2743 or Pat9b_4519

20. L-Alanine:glyoxylate aminotransferase, EC 2.6.1.44
   pyruvate + glycine ⇌ L-alanine zwitterion + glyoxylate  (intracellular)
   Genes: Pat9b_2734

21. L-Alanine:NAD+ oxidoreductase (deaminating), EC 1.4.1.1
   H2O + L-alanine zwitterion + NAD(+) ⇌ H(+) + NADH(2-) + NH4(+) + pyruvate  (intracellular)
   Genes: Pat9b_2734

22. Succinate-semialdehyde:NAD+ oxidoreductase, EC 1.2.1.16, 1.2.1.24
   2 H(+) + NADH(2-) + succinate(2-) ⇌ 4-oxobutanoate + H2O + NAD(+)  (intracellular)
   Genes: Pat9b_1385 or Pat9b_2488 or Pat9b_2542 or Pat9b_4544 or Pat9b_5803 or MetaCyc_GI0L_4780_MONOMER

23. (S)-1-pyrroline-5-carboxylate:NAD+ oxidoreductase, EC 1.5.1.-, 1.5.1.12
   2 H2O + (S)-1-pyrroline-5-carboxylate + NAD(+) ⇌ H(+) + NADH(2-) + L-glutamate  (intracellular)
   Genes: Pat9b_2361

24. L-Glutamate:ammonia ligase (ADP-forming), EC 6.3.1.2
   H(+) + L-glutamine zwitterion + ADP + phosphate ⇌ NH4(+) + ATP + L-glutamate  (intracellular)
   Genes: Pat9b_1574 or Pat9b_3941 or Pat9b_4521 or Pat9b_5237 or MetaCyc_GI0L_5388_MONOMER or MetaCyc_GI0L_1625_MONOMER or MetaCyc_GI0L_4043_MONOMER

25. L-Glutamine amidohydrolase, EC 1.4.1.13, 1.4.7.1, 3.5.1.2, 3.5.1.38, 4.3.3.6, 6.3.5.4, 6.3.5.5
   H2O + L-glutamine zwitterion ⇌ NH4(+) + L-glutamate  (intracellular)
   Genes: Pat9b_5237 or Pat9b_1574 or Pat9b_3941 or Pat9b_4521 or MetaCyc_GI0L_5489_MONOMER or MetaCyc_GI0L_653_MONOMER or MetaCyc_GI0L_654_MONOMER or MetaCyc_GI0L_1127_MONOMER or MetaCyc_GI0L_4214_MONOMER or MetaCyc_GI0L_474_MONOMER

26. (S)-1-pyrroline-5-carboxylate:NADP+ oxidoreductase, EC 1.5.1.12
   2 H2O + (S)-1-pyrroline-5-carboxylate + NADP(+) ⇌ H(+) + NADPH + L-glutamate  (intracellular)
   Genes: Pat9b_2361 or MetaCyc_GI0L_2419_MONOMER

27. L-glutamine:D-fructose-6-phosphate isomerase (deaminating), EC 2.6.1.16
   L-glutamine zwitterion + beta-D-fructofuranose 6-phosphate(2-) ⇌ 2-ammonio-2-deoxy-D-glucopyranose 6-phosphate(1-) + L-glutamate  (intracellular)
   Genes: Pat9b_3983 or Pat9b_1088 or Pat9b_1509 or MetaCyc_GI0L_4090_MONOMER

28. Carbon-dioxide:ammonia ligase (ADP-forming,carbamate-phosphorylating), EC 6.3.4.16
   3 H(+) + carbamoyl phosphate(2-) + 2 ADP + phosphate ⇌ CO(2) + NH4(+) + H2O + 2 ATP  (intracellular)
   Genes: MetaCyc_GI0L_653_MONOMER or MetaCyc_GI0L_654_MONOMER

29. Succinate-semialdehyde:NADP+ oxidoreductase, EC 1.2.1.16, 1.2.1.79
   2 H(+) + succinate(2-) + NADPH ⇌ 4-oxobutanoate + H2O + NADP(+)  (intracellular)
   Genes: Pat9b_1385 or Pat9b_2488 or Pat9b_2542 or Pat9b_4544 or Pat9b_5803 or MetaCyc_GI0L_2547_MONOMER or MetaCyc_GI0L_4780_MONOMER

30. L-alanine:oxaloacetate aminotransferase, EC 2.6.1.12
   pyruvate + L-aspartate(1-) ⇌ L-alanine zwitterion + oxaloacetate  (intracellular)
   Genes: Pat9b_2734

31. L-Citrulline:L-aspartate ligase (AMP-forming), EC 6.3.4.5
   H(+) + diphosphate(3-) + AMP + (N(omega)-L-arginino)succinate(1-) ⇌ L-citrulline zwitterion + ATP + L-aspartate(1-)  (intracellular)
   Genes: Pat9b_3852 or MetaCyc_GI0L_3954_MONOMER

32. N-Acetyl-L-aspartate amidohydrolase, EC 3.5.1.15
   H2O + N-acetyl-L-aspartate(2-) ⇌ acetate + L-aspartate(1-)  (intracellular)
   Genes: MetaCyc_GI0L_5093_MONOMER

33. 2-(Nomega-L-arginino)succinate arginine-lyase (fumarate-forming), EC 4.3.2.1
   L-argininium(1+) + fumarate(2-) ⇌ (N(omega)-L-arginino)succinate(1-)  (intracellular)
   Genes: Pat9b_1220 or Pat9b_3851 or MetaCyc_GI0L_1266_MONOMER or MetaCyc_GI0L_3953_MONOMER

Genes: Pat9b_2756, MetaCyc_GI0L_2818_MONOMER, Pat9b_1518, MetaCyc_GI0L_1569_MONOMER, Pat9b_3553, MetaCyc_GI0L_3639_MONOMER, Pat9b_0627, Pat9b_0628, MetaCyc_GI0L_653_MONOMER, MetaCyc_GI0L_654_MONOMER, Pat9b_0529, Pat9b_0530, MetaCyc_GI0L_551_MONOMER, MetaCyc_GI0L_552_MONOMER, Pat9b_1084, Pat9b_2196, Pat9b_0454, MetaCyc_GI0L_1127_MONOMER, MetaCyc_GI0L_2253_MONOMER, MetaCyc_GI0L_1955_MONOMER, Pat9b_5153, MetaCyc_GI0L_4130_MONOMER, Pat9b_2980, Pat9b_0400, Pat9b_1346, Pat9b_5560, Pat9b_5718, Pat9b_2734, MetaCyc_GI0L_1392_MONOMER, Pat9b_3852, MetaCyc_GI0L_3954_MONOMER, Pat9b_0435, MetaCyc_GI0L_455_MONOMER, Pat9b_1220, Pat9b_3851, MetaCyc_GI0L_1266_MONOMER, MetaCyc_GI0L_3953_MONOMER, Pat9b_1385, Pat9b_2488, Pat9b_2542, Pat9b_4544, Pat9b_5803, MetaCyc_GI0L_4780_MONOMER, MetaCyc_GI0L_2547_MONOMER, Pat9b_5491, MetaCyc_GI0L_5489_MONOMER, Pat9b_2743, Pat9b_4519, MetaCyc_GI0L_2805_MONOMER, Pat9b_1574, Pat9b_3941, Pat9b_4521, Pat9b_5237, MetaCyc_GI0L_5388_MONOMER, MetaCyc_GI0L_1625_MONOMER, MetaCyc_GI0L_4043_MONOMER, MetaCyc_GI0L_4214_MONOMER, MetaCyc_GI0L_474_MONOMER, Pat9b_2361, MetaCyc_GI0L_2419_MONOMER, Pat9b_3983, Pat9b_1088, Pat9b_1509, MetaCyc_GI0L_4090_MONOMER, MetaCyc_GI0L_5093_MONOMER